Reactions with no subsystem in an organism or community that the file does not name (part 74 of 112)
Subsystem of pcSecKmarx (edkerk/pcSecYeastSpecies), a genome-scale metabolic model of an organism or community that the file does not name. It holds 17112 reactions and 738 genes.

- 1481 ATP + 2962 H2O + 1481 GTP + 40 Val-tRNA(Val) + 57 Ile-tRNA(Ile) + 66 Leu-tRNA(Leu) + 23 Trp-tRNA(Trp) + 13 Met-tRNA(Met) + 14 Cys-tRNA(Cys) + 20 His-tRNA(His) + 41 Tyr-tRNA(Tyr) + 41 Ala-tRNA(Ala) + 36 Asn-tRNA(Asn) + 20 Gln-tRNA(Gln) + 38 Gly-tRNA(Gly) + 44 Lys-tRNA(Lys) + 40 Phe-tRNA(Phe) + 33 Pro-tRNA(Pro) + 59 Ser-tRNA(Ser) + 47 Thr-tRNA(Thr) + 37 Asp-tRNA(Asp) + 43 s_0428 + 28 s_0748 -> 2962 H+ + 1481 ADP + 2962 phosphate + 1481 GDP + 40 tRNA(Val), cytoplasmic + 57 tRNA(Ile), cytoplasmic + 66 tRNA(Leu), cytoplasmic + 23 tRNA(Trp), cytoplasmic + 13 tRNA(Met), cytoplasmic + 14 tRNA(Cys), cytoplasmic + 20 tRNA(His), cytoplasmic + 41 tRNA(Tyr), cytoplasmic + 41 tRNA(Ala), cytoplasmic + 36 tRNA(Asn), cytoplasmic + 20 tRNA(Gln), cytoplasmic + 38 tRNA(Gly), cytoplasmic + 44 tRNA(Lys), cytoplasmic + 40 tRNA(Phe), cytoplasmic + 33 tRNA(Pro), cytoplasmic + 59 tRNA(Ser), cytoplasmic + 47 tRNA(Thr), cytoplasmic + 37 tRNA(Asp), cytoplasmic + KLMA 20008 peptide + 43 s_1583 + 28 s_1591 in the cytoplasm. r_KLMA_20008_peptide_translation, no gene assigned.
- 555 ATP + 1110 H2O + 555 GTP + 16 Val-tRNA(Val) + 16 Ile-tRNA(Ile) + 29 Leu-tRNA(Leu) + 5 Trp-tRNA(Trp) + 5 Met-tRNA(Met) + Cys-tRNA(Cys) + 6 His-tRNA(His) + 7 Tyr-tRNA(Tyr) + 25 Ala-tRNA(Ala) + 9 Asn-tRNA(Asn) + 9 Gln-tRNA(Gln) + 27 Gly-tRNA(Gly) + 9 Lys-tRNA(Lys) + 30 Phe-tRNA(Phe) + 11 Pro-tRNA(Pro) + 19 Ser-tRNA(Ser) + 22 Thr-tRNA(Thr) + 8 Asp-tRNA(Asp) + 10 s_0428 + 13 s_0748 -> 1110 H+ + 555 ADP + 1110 phosphate + 555 GDP + 16 tRNA(Val), cytoplasmic + 16 tRNA(Ile), cytoplasmic + 29 tRNA(Leu), cytoplasmic + 5 tRNA(Trp), cytoplasmic + 5 tRNA(Met), cytoplasmic + tRNA(Cys), cytoplasmic + 6 tRNA(His), cytoplasmic + 7 tRNA(Tyr), cytoplasmic + 25 tRNA(Ala), cytoplasmic + 9 tRNA(Asn), cytoplasmic + 9 tRNA(Gln), cytoplasmic + 27 tRNA(Gly), cytoplasmic + 9 tRNA(Lys), cytoplasmic + 30 tRNA(Phe), cytoplasmic + 11 tRNA(Pro), cytoplasmic + 19 tRNA(Ser), cytoplasmic + 22 tRNA(Thr), cytoplasmic + 8 tRNA(Asp), cytoplasmic + KLMA 20009 peptide + 10 s_1583 + 13 s_1591 in the cytoplasm. r_KLMA_20009_peptide_translation, no gene assigned.
- 1769 ATP + 3538 H2O + 1769 GTP + 55 Val-tRNA(Val) + 56 Ile-tRNA(Ile) + 87 Leu-tRNA(Leu) + 20 Trp-tRNA(Trp) + 18 Met-tRNA(Met) + 11 Cys-tRNA(Cys) + 16 His-tRNA(His) + 32 Tyr-tRNA(Tyr) + 54 Ala-tRNA(Ala) + 43 Asn-tRNA(Asn) + 38 Gln-tRNA(Gln) + 48 Gly-tRNA(Gly) + 68 Lys-tRNA(Lys) + 31 Phe-tRNA(Phe) + 37 Pro-tRNA(Pro) + 72 Ser-tRNA(Ser) + 46 Thr-tRNA(Thr) + 54 Asp-tRNA(Asp) + 38 s_0428 + 60 s_0748 -> 3538 H+ + 1769 ADP + 3538 phosphate + 1769 GDP + 55 tRNA(Val), cytoplasmic + 56 tRNA(Ile), cytoplasmic + 87 tRNA(Leu), cytoplasmic + 20 tRNA(Trp), cytoplasmic + 18 tRNA(Met), cytoplasmic + 11 tRNA(Cys), cytoplasmic + 16 tRNA(His), cytoplasmic + 32 tRNA(Tyr), cytoplasmic + 54 tRNA(Ala), cytoplasmic + 43 tRNA(Asn), cytoplasmic + 38 tRNA(Gln), cytoplasmic + 48 tRNA(Gly), cytoplasmic + 68 tRNA(Lys), cytoplasmic + 31 tRNA(Phe), cytoplasmic + 37 tRNA(Pro), cytoplasmic + 72 tRNA(Ser), cytoplasmic + 46 tRNA(Thr), cytoplasmic + 54 tRNA(Asp), cytoplasmic + KLMA 20023 peptide + 38 s_1583 + 60 s_1591 in the cytoplasm. r_KLMA_20023_peptide_translation, no gene assigned.
- 987 ATP + 1974 H2O + 987 GTP + 32 Val-tRNA(Val) + 23 Ile-tRNA(Ile) + 66 Leu-tRNA(Leu) + 11 Trp-tRNA(Trp) + 14 Met-tRNA(Met) + Cys-tRNA(Cys) + 9 His-tRNA(His) + 9 Tyr-tRNA(Tyr) + 43 Ala-tRNA(Ala) + 17 Asn-tRNA(Asn) + 13 Gln-tRNA(Gln) + 38 Gly-tRNA(Gly) + 36 Lys-tRNA(Lys) + 26 Phe-tRNA(Phe) + 21 Pro-tRNA(Pro) + 41 Ser-tRNA(Ser) + 34 Thr-tRNA(Thr) + 9 Asp-tRNA(Asp) + 26 s_0428 + 24 s_0748 -> 1974 H+ + 987 ADP + 1974 phosphate + 987 GDP + 32 tRNA(Val), cytoplasmic + 23 tRNA(Ile), cytoplasmic + 66 tRNA(Leu), cytoplasmic + 11 tRNA(Trp), cytoplasmic + 14 tRNA(Met), cytoplasmic + tRNA(Cys), cytoplasmic + 9 tRNA(His), cytoplasmic + 9 tRNA(Tyr), cytoplasmic + 43 tRNA(Ala), cytoplasmic + 17 tRNA(Asn), cytoplasmic + 13 tRNA(Gln), cytoplasmic + 38 tRNA(Gly), cytoplasmic + 36 tRNA(Lys), cytoplasmic + 26 tRNA(Phe), cytoplasmic + 21 tRNA(Pro), cytoplasmic + 41 tRNA(Ser), cytoplasmic + 34 tRNA(Thr), cytoplasmic + 9 tRNA(Asp), cytoplasmic + KLMA 20033 peptide + 26 s_1583 + 24 s_1591 in the cytoplasm. r_KLMA_20033_peptide_translation, no gene assigned.
- 1049 ATP + 2098 H2O + 1049 GTP + 40 Val-tRNA(Val) + 31 Ile-tRNA(Ile) + 44 Leu-tRNA(Leu) + 5 Trp-tRNA(Trp) + 12 Met-tRNA(Met) + 4 Cys-tRNA(Cys) + 17 His-tRNA(His) + 15 Tyr-tRNA(Tyr) + 38 Ala-tRNA(Ala) + 25 Asn-tRNA(Asn) + 16 Gln-tRNA(Gln) + 35 Gly-tRNA(Gly) + 29 Lys-tRNA(Lys) + 21 Phe-tRNA(Phe) + 34 Pro-tRNA(Pro) + 34 Ser-tRNA(Ser) + 30 Thr-tRNA(Thr) + 34 Asp-tRNA(Asp) + 27 s_0428 + 33 s_0748 -> 2098 H+ + 1049 ADP + 2098 phosphate + 1049 GDP + 40 tRNA(Val), cytoplasmic + 31 tRNA(Ile), cytoplasmic + 44 tRNA(Leu), cytoplasmic + 5 tRNA(Trp), cytoplasmic + 12 tRNA(Met), cytoplasmic + 4 tRNA(Cys), cytoplasmic + 17 tRNA(His), cytoplasmic + 15 tRNA(Tyr), cytoplasmic + 38 tRNA(Ala), cytoplasmic + 25 tRNA(Asn), cytoplasmic + 16 tRNA(Gln), cytoplasmic + 35 tRNA(Gly), cytoplasmic + 29 tRNA(Lys), cytoplasmic + 21 tRNA(Phe), cytoplasmic + 34 tRNA(Pro), cytoplasmic + 34 tRNA(Ser), cytoplasmic + 30 tRNA(Thr), cytoplasmic + 34 tRNA(Asp), cytoplasmic + KLMA 20042 peptide + 27 s_1583 + 33 s_1591 in the cytoplasm. r_KLMA_20042_peptide_translation, no gene assigned.
- 729 ATP + 1458 H2O + 729 GTP + 19 Val-tRNA(Val) + 23 Ile-tRNA(Ile) + 45 Leu-tRNA(Leu) + 2 Trp-tRNA(Trp) + 11 Met-tRNA(Met) + 4 Cys-tRNA(Cys) + 7 His-tRNA(His) + 8 Tyr-tRNA(Tyr) + 22 Ala-tRNA(Ala) + 12 Asn-tRNA(Asn) + 23 Gln-tRNA(Gln) + 24 Gly-tRNA(Gly) + 24 Lys-tRNA(Lys) + 15 Phe-tRNA(Phe) + 20 Pro-tRNA(Pro) + 24 Ser-tRNA(Ser) + 23 Thr-tRNA(Thr) + 20 Asp-tRNA(Asp) + 17 s_0428 + 21 s_0748 -> 1458 H+ + 729 ADP + 1458 phosphate + 729 GDP + 19 tRNA(Val), cytoplasmic + 23 tRNA(Ile), cytoplasmic + 45 tRNA(Leu), cytoplasmic + 2 tRNA(Trp), cytoplasmic + 11 tRNA(Met), cytoplasmic + 4 tRNA(Cys), cytoplasmic + 7 tRNA(His), cytoplasmic + 8 tRNA(Tyr), cytoplasmic + 22 tRNA(Ala), cytoplasmic + 12 tRNA(Asn), cytoplasmic + 23 tRNA(Gln), cytoplasmic + 24 tRNA(Gly), cytoplasmic + 24 tRNA(Lys), cytoplasmic + 15 tRNA(Phe), cytoplasmic + 20 tRNA(Pro), cytoplasmic + 24 tRNA(Ser), cytoplasmic + 23 tRNA(Thr), cytoplasmic + 20 tRNA(Asp), cytoplasmic + KLMA 20043 peptide + 17 s_1583 + 21 s_1591 in the cytoplasm. r_KLMA_20043_peptide_translation, no gene assigned.
- 1421 ATP + 2842 H2O + 1421 GTP + 62 Val-tRNA(Val) + 40 Ile-tRNA(Ile) + 62 Leu-tRNA(Leu) + 5 Trp-tRNA(Trp) + 12 Met-tRNA(Met) + 5 Cys-tRNA(Cys) + 19 His-tRNA(His) + 19 Tyr-tRNA(Tyr) + 62 Ala-tRNA(Ala) + 22 Asn-tRNA(Asn) + 30 Gln-tRNA(Gln) + 70 Gly-tRNA(Gly) + 42 Lys-tRNA(Lys) + 28 Phe-tRNA(Phe) + 31 Pro-tRNA(Pro) + 47 Ser-tRNA(Ser) + 38 Thr-tRNA(Thr) + 37 Asp-tRNA(Asp) + 31 s_0428 + 48 s_0748 -> 2842 H+ + 1421 ADP + 2842 phosphate + 1421 GDP + 62 tRNA(Val), cytoplasmic + 40 tRNA(Ile), cytoplasmic + 62 tRNA(Leu), cytoplasmic + 5 tRNA(Trp), cytoplasmic + 12 tRNA(Met), cytoplasmic + 5 tRNA(Cys), cytoplasmic + 19 tRNA(His), cytoplasmic + 19 tRNA(Tyr), cytoplasmic + 62 tRNA(Ala), cytoplasmic + 22 tRNA(Asn), cytoplasmic + 30 tRNA(Gln), cytoplasmic + 70 tRNA(Gly), cytoplasmic + 42 tRNA(Lys), cytoplasmic + 28 tRNA(Phe), cytoplasmic + 31 tRNA(Pro), cytoplasmic + 47 tRNA(Ser), cytoplasmic + 38 tRNA(Thr), cytoplasmic + 37 tRNA(Asp), cytoplasmic + KLMA 20046 peptide + 31 s_1583 + 48 s_1591 in the cytoplasm. r_KLMA_20046_peptide_translation, no gene assigned.
- 1503 ATP + 3006 H2O + 1503 GTP + 43 Val-tRNA(Val) + 44 Ile-tRNA(Ile) + 74 Leu-tRNA(Leu) + 15 Trp-tRNA(Trp) + 15 Met-tRNA(Met) + 5 Cys-tRNA(Cys) + 20 His-tRNA(His) + 31 Tyr-tRNA(Tyr) + 31 Ala-tRNA(Ala) + 50 Asn-tRNA(Asn) + 34 Gln-tRNA(Gln) + 38 Gly-tRNA(Gly) + 52 Lys-tRNA(Lys) + 41 Phe-tRNA(Phe) + 31 Pro-tRNA(Pro) + 58 Ser-tRNA(Ser) + 29 Thr-tRNA(Thr) + 54 Asp-tRNA(Asp) + 25 s_0428 + 61 s_0748 -> 3006 H+ + 1503 ADP + 3006 phosphate + 1503 GDP + 43 tRNA(Val), cytoplasmic + 44 tRNA(Ile), cytoplasmic + 74 tRNA(Leu), cytoplasmic + 15 tRNA(Trp), cytoplasmic + 15 tRNA(Met), cytoplasmic + 5 tRNA(Cys), cytoplasmic + 20 tRNA(His), cytoplasmic + 31 tRNA(Tyr), cytoplasmic + 31 tRNA(Ala), cytoplasmic + 50 tRNA(Asn), cytoplasmic + 34 tRNA(Gln), cytoplasmic + 38 tRNA(Gly), cytoplasmic + 52 tRNA(Lys), cytoplasmic + 41 tRNA(Phe), cytoplasmic + 31 tRNA(Pro), cytoplasmic + 58 tRNA(Ser), cytoplasmic + 29 tRNA(Thr), cytoplasmic + 54 tRNA(Asp), cytoplasmic + KLMA 20048 peptide + 25 s_1583 + 61 s_1591 in the cytoplasm. r_KLMA_20048_peptide_translation, no gene assigned.
- 691 ATP + 1382 H2O + 691 GTP + 11 Val-tRNA(Val) + 21 Ile-tRNA(Ile) + 25 Leu-tRNA(Leu) + 5 Trp-tRNA(Trp) + 12 Met-tRNA(Met) + 3 Cys-tRNA(Cys) + 14 His-tRNA(His) + 20 Tyr-tRNA(Tyr) + 17 Ala-tRNA(Ala) + 17 Asn-tRNA(Asn) + 18 Gln-tRNA(Gln) + 18 Gly-tRNA(Gly) + 32 Lys-tRNA(Lys) + 15 Phe-tRNA(Phe) + 12 Pro-tRNA(Pro) + 22 Ser-tRNA(Ser) + 10 Thr-tRNA(Thr) + 29 Asp-tRNA(Asp) + 15 s_0428 + 29 s_0748 -> 1382 H+ + 691 ADP + 1382 phosphate + 691 GDP + 11 tRNA(Val), cytoplasmic + 21 tRNA(Ile), cytoplasmic + 25 tRNA(Leu), cytoplasmic + 5 tRNA(Trp), cytoplasmic + 12 tRNA(Met), cytoplasmic + 3 tRNA(Cys), cytoplasmic + 14 tRNA(His), cytoplasmic + 20 tRNA(Tyr), cytoplasmic + 17 tRNA(Ala), cytoplasmic + 17 tRNA(Asn), cytoplasmic + 18 tRNA(Gln), cytoplasmic + 18 tRNA(Gly), cytoplasmic + 32 tRNA(Lys), cytoplasmic + 15 tRNA(Phe), cytoplasmic + 12 tRNA(Pro), cytoplasmic + 22 tRNA(Ser), cytoplasmic + 10 tRNA(Thr), cytoplasmic + 29 tRNA(Asp), cytoplasmic + KLMA 20050 peptide + 15 s_1583 + 29 s_1591 in the cytoplasm. r_KLMA_20050_peptide_translation, no gene assigned.
- 617 ATP + 1234 H2O + 617 GTP + 21 Val-tRNA(Val) + 15 Ile-tRNA(Ile) + 29 Leu-tRNA(Leu) + 4 Trp-tRNA(Trp) + 6 Met-tRNA(Met) + 4 Cys-tRNA(Cys) + 7 His-tRNA(His) + 17 Tyr-tRNA(Tyr) + 18 Ala-tRNA(Ala) + 16 Asn-tRNA(Asn) + 7 Gln-tRNA(Gln) + 13 Gly-tRNA(Gly) + 34 Lys-tRNA(Lys) + 14 Phe-tRNA(Phe) + 13 Pro-tRNA(Pro) + 21 Ser-tRNA(Ser) + 27 Thr-tRNA(Thr) + 25 Asp-tRNA(Asp) + 6 s_0428 + 11 s_0748 -> 1234 H+ + 617 ADP + 1234 phosphate + 617 GDP + 21 tRNA(Val), cytoplasmic + 15 tRNA(Ile), cytoplasmic + 29 tRNA(Leu), cytoplasmic + 4 tRNA(Trp), cytoplasmic + 6 tRNA(Met), cytoplasmic + 4 tRNA(Cys), cytoplasmic + 7 tRNA(His), cytoplasmic + 17 tRNA(Tyr), cytoplasmic + 18 tRNA(Ala), cytoplasmic + 16 tRNA(Asn), cytoplasmic + 7 tRNA(Gln), cytoplasmic + 13 tRNA(Gly), cytoplasmic + 34 tRNA(Lys), cytoplasmic + 14 tRNA(Phe), cytoplasmic + 13 tRNA(Pro), cytoplasmic + 21 tRNA(Ser), cytoplasmic + 27 tRNA(Thr), cytoplasmic + 25 tRNA(Asp), cytoplasmic + KLMA 20057 peptide + 6 s_1583 + 11 s_1591 in the cytoplasm. r_KLMA_20057_peptide_translation, no gene assigned.
- 587 ATP + 1174 H2O + 587 GTP + 19 Val-tRNA(Val) + 22 Ile-tRNA(Ile) + 22 Leu-tRNA(Leu) + 7 Trp-tRNA(Trp) + 7 Met-tRNA(Met) + 5 Cys-tRNA(Cys) + 8 His-tRNA(His) + 10 Tyr-tRNA(Tyr) + 13 Ala-tRNA(Ala) + 13 Asn-tRNA(Asn) + 13 Gln-tRNA(Gln) + 18 Gly-tRNA(Gly) + 20 Lys-tRNA(Lys) + 12 Phe-tRNA(Phe) + 19 Pro-tRNA(Pro) + 12 Ser-tRNA(Ser) + 18 Thr-tRNA(Thr) + 24 Asp-tRNA(Asp) + 13 s_0428 + 18 s_0748 -> 1174 H+ + 587 ADP + 1174 phosphate + 587 GDP + 19 tRNA(Val), cytoplasmic + 22 tRNA(Ile), cytoplasmic + 22 tRNA(Leu), cytoplasmic + 7 tRNA(Trp), cytoplasmic + 7 tRNA(Met), cytoplasmic + 5 tRNA(Cys), cytoplasmic + 8 tRNA(His), cytoplasmic + 10 tRNA(Tyr), cytoplasmic + 13 tRNA(Ala), cytoplasmic + 13 tRNA(Asn), cytoplasmic + 13 tRNA(Gln), cytoplasmic + 18 tRNA(Gly), cytoplasmic + 20 tRNA(Lys), cytoplasmic + 12 tRNA(Phe), cytoplasmic + 19 tRNA(Pro), cytoplasmic + 12 tRNA(Ser), cytoplasmic + 18 tRNA(Thr), cytoplasmic + 24 tRNA(Asp), cytoplasmic + KLMA 20062 peptide + 13 s_1583 + 18 s_1591 in the cytoplasm. r_KLMA_20062_peptide_translation, no gene assigned.
- 2265 ATP + 4530 H2O + 2265 GTP + 92 Val-tRNA(Val) + 61 Ile-tRNA(Ile) + 95 Leu-tRNA(Leu) + 13 Trp-tRNA(Trp) + 25 Met-tRNA(Met) + 11 Cys-tRNA(Cys) + 34 His-tRNA(His) + 26 Tyr-tRNA(Tyr) + 62 Ala-tRNA(Ala) + 60 Asn-tRNA(Asn) + 49 Gln-tRNA(Gln) + 68 Gly-tRNA(Gly) + 61 Lys-tRNA(Lys) + 50 Phe-tRNA(Phe) + 61 Pro-tRNA(Pro) + 134 Ser-tRNA(Ser) + 43 Thr-tRNA(Thr) + 55 Asp-tRNA(Asp) + 50 s_0428 + 82 s_0748 -> 4530 H+ + 2265 ADP + 4530 phosphate + 2265 GDP + 92 tRNA(Val), cytoplasmic + 61 tRNA(Ile), cytoplasmic + 95 tRNA(Leu), cytoplasmic + 13 tRNA(Trp), cytoplasmic + 25 tRNA(Met), cytoplasmic + 11 tRNA(Cys), cytoplasmic + 34 tRNA(His), cytoplasmic + 26 tRNA(Tyr), cytoplasmic + 62 tRNA(Ala), cytoplasmic + 60 tRNA(Asn), cytoplasmic + 49 tRNA(Gln), cytoplasmic + 68 tRNA(Gly), cytoplasmic + 61 tRNA(Lys), cytoplasmic + 50 tRNA(Phe), cytoplasmic + 61 tRNA(Pro), cytoplasmic + 134 tRNA(Ser), cytoplasmic + 43 tRNA(Thr), cytoplasmic + 55 tRNA(Asp), cytoplasmic + KLMA 20074 peptide + 50 s_1583 + 82 s_1591 in the cytoplasm. r_KLMA_20074_peptide_translation, no gene assigned.
- 425 ATP + 850 H2O + 425 GTP + 23 Val-tRNA(Val) + 25 Ile-tRNA(Ile) + 20 Leu-tRNA(Leu) + 4 Trp-tRNA(Trp) + 6 Met-tRNA(Met) + 3 Cys-tRNA(Cys) + 2 His-tRNA(His) + 8 Tyr-tRNA(Tyr) + 21 Ala-tRNA(Ala) + 7 Asn-tRNA(Asn) + 23 Gly-tRNA(Gly) + 11 Lys-tRNA(Lys) + 11 Phe-tRNA(Phe) + 3 Pro-tRNA(Pro) + 19 Ser-tRNA(Ser) + 14 Thr-tRNA(Thr) + 3 Asp-tRNA(Asp) + 3 s_0428 + 6 s_0748 -> 850 H+ + 425 ADP + 850 phosphate + 425 GDP + 23 tRNA(Val), cytoplasmic + 25 tRNA(Ile), cytoplasmic + 20 tRNA(Leu), cytoplasmic + 4 tRNA(Trp), cytoplasmic + 6 tRNA(Met), cytoplasmic + 3 tRNA(Cys), cytoplasmic + 2 tRNA(His), cytoplasmic + 8 tRNA(Tyr), cytoplasmic + 21 tRNA(Ala), cytoplasmic + 7 tRNA(Asn), cytoplasmic + 23 tRNA(Gly), cytoplasmic + 11 tRNA(Lys), cytoplasmic + 11 tRNA(Phe), cytoplasmic + 3 tRNA(Pro), cytoplasmic + 19 tRNA(Ser), cytoplasmic + 14 tRNA(Thr), cytoplasmic + 3 tRNA(Asp), cytoplasmic + KLMA 20085 peptide + 3 s_1583 + 6 s_1591 in the cytoplasm. r_KLMA_20085_peptide_translation, no gene assigned.
- 717 ATP + 1434 H2O + 717 GTP + 21 Val-tRNA(Val) + 25 Ile-tRNA(Ile) + 43 Leu-tRNA(Leu) + 2 Trp-tRNA(Trp) + 8 Met-tRNA(Met) + 6 Cys-tRNA(Cys) + 6 His-tRNA(His) + 11 Tyr-tRNA(Tyr) + 26 Ala-tRNA(Ala) + 17 Asn-tRNA(Asn) + 11 Gln-tRNA(Gln) + 28 Gly-tRNA(Gly) + 12 Lys-tRNA(Lys) + 10 Phe-tRNA(Phe) + 28 Pro-tRNA(Pro) + 22 Ser-tRNA(Ser) + 27 Thr-tRNA(Thr) + 22 Asp-tRNA(Asp) + 17 s_0428 + 16 s_0748 -> 1434 H+ + 717 ADP + 1434 phosphate + 717 GDP + 21 tRNA(Val), cytoplasmic + 25 tRNA(Ile), cytoplasmic + 43 tRNA(Leu), cytoplasmic + 2 tRNA(Trp), cytoplasmic + 8 tRNA(Met), cytoplasmic + 6 tRNA(Cys), cytoplasmic + 6 tRNA(His), cytoplasmic + 11 tRNA(Tyr), cytoplasmic + 26 tRNA(Ala), cytoplasmic + 17 tRNA(Asn), cytoplasmic + 11 tRNA(Gln), cytoplasmic + 28 tRNA(Gly), cytoplasmic + 12 tRNA(Lys), cytoplasmic + 10 tRNA(Phe), cytoplasmic + 28 tRNA(Pro), cytoplasmic + 22 tRNA(Ser), cytoplasmic + 27 tRNA(Thr), cytoplasmic + 22 tRNA(Asp), cytoplasmic + KLMA 20086 peptide + 17 s_1583 + 16 s_1591 in the cytoplasm. r_KLMA_20086_peptide_translation, no gene assigned.
- 501 ATP + 1002 H2O + 501 GTP + 14 Val-tRNA(Val) + 18 Ile-tRNA(Ile) + 24 Leu-tRNA(Leu) + 2 Trp-tRNA(Trp) + 6 Met-tRNA(Met) + 3 Cys-tRNA(Cys) + 5 His-tRNA(His) + 5 Tyr-tRNA(Tyr) + 19 Ala-tRNA(Ala) + 11 Asn-tRNA(Asn) + 5 Gln-tRNA(Gln) + 13 Gly-tRNA(Gly) + 19 Lys-tRNA(Lys) + 9 Phe-tRNA(Phe) + 10 Pro-tRNA(Pro) + 18 Ser-tRNA(Ser) + 20 Thr-tRNA(Thr) + 21 Asp-tRNA(Asp) + 11 s_0428 + 17 s_0748 -> 1002 H+ + 501 ADP + 1002 phosphate + 501 GDP + 14 tRNA(Val), cytoplasmic + 18 tRNA(Ile), cytoplasmic + 24 tRNA(Leu), cytoplasmic + 2 tRNA(Trp), cytoplasmic + 6 tRNA(Met), cytoplasmic + 3 tRNA(Cys), cytoplasmic + 5 tRNA(His), cytoplasmic + 5 tRNA(Tyr), cytoplasmic + 19 tRNA(Ala), cytoplasmic + 11 tRNA(Asn), cytoplasmic + 5 tRNA(Gln), cytoplasmic + 13 tRNA(Gly), cytoplasmic + 19 tRNA(Lys), cytoplasmic + 9 tRNA(Phe), cytoplasmic + 10 tRNA(Pro), cytoplasmic + 18 tRNA(Ser), cytoplasmic + 20 tRNA(Thr), cytoplasmic + 21 tRNA(Asp), cytoplasmic + KLMA 20093 peptide + 11 s_1583 + 17 s_1591 in the cytoplasm. r_KLMA_20093_peptide_translation, no gene assigned.
- 523 ATP + 1046 H2O + 523 GTP + 16 Val-tRNA(Val) + 13 Ile-tRNA(Ile) + 29 Leu-tRNA(Leu) + 6 Trp-tRNA(Trp) + 4 Met-tRNA(Met) + 6 His-tRNA(His) + 7 Tyr-tRNA(Tyr) + 32 Ala-tRNA(Ala) + 10 Asn-tRNA(Asn) + 9 Gln-tRNA(Gln) + 12 Gly-tRNA(Gly) + 25 Lys-tRNA(Lys) + 5 Phe-tRNA(Phe) + 16 Pro-tRNA(Pro) + 16 Ser-tRNA(Ser) + 10 Thr-tRNA(Thr) + 17 Asp-tRNA(Asp) + 11 s_0428 + 17 s_0748 -> 1046 H+ + 523 ADP + 1046 phosphate + 523 GDP + 16 tRNA(Val), cytoplasmic + 13 tRNA(Ile), cytoplasmic + 29 tRNA(Leu), cytoplasmic + 6 tRNA(Trp), cytoplasmic + 4 tRNA(Met), cytoplasmic + 6 tRNA(His), cytoplasmic + 7 tRNA(Tyr), cytoplasmic + 32 tRNA(Ala), cytoplasmic + 10 tRNA(Asn), cytoplasmic + 9 tRNA(Gln), cytoplasmic + 12 tRNA(Gly), cytoplasmic + 25 tRNA(Lys), cytoplasmic + 5 tRNA(Phe), cytoplasmic + 16 tRNA(Pro), cytoplasmic + 16 tRNA(Ser), cytoplasmic + 10 tRNA(Thr), cytoplasmic + 17 tRNA(Asp), cytoplasmic + KLMA 20098 peptide + 11 s_1583 + 17 s_1591 in the cytoplasm. r_KLMA_20098_peptide_translation, no gene assigned.
- 557 ATP + 1114 H2O + 557 GTP + 18 Val-tRNA(Val) + 18 Ile-tRNA(Ile) + 30 Leu-tRNA(Leu) + 5 Trp-tRNA(Trp) + 7 Met-tRNA(Met) + 2 Cys-tRNA(Cys) + 4 His-tRNA(His) + 11 Tyr-tRNA(Tyr) + 22 Ala-tRNA(Ala) + 10 Asn-tRNA(Asn) + 12 Gln-tRNA(Gln) + 29 Gly-tRNA(Gly) + 13 Lys-tRNA(Lys) + 23 Phe-tRNA(Phe) + 12 Pro-tRNA(Pro) + 14 Ser-tRNA(Ser) + 25 Thr-tRNA(Thr) + 8 Asp-tRNA(Asp) + 4 s_0428 + 11 s_0748 -> 1114 H+ + 557 ADP + 1114 phosphate + 557 GDP + 18 tRNA(Val), cytoplasmic + 18 tRNA(Ile), cytoplasmic + 30 tRNA(Leu), cytoplasmic + 5 tRNA(Trp), cytoplasmic + 7 tRNA(Met), cytoplasmic + 2 tRNA(Cys), cytoplasmic + 4 tRNA(His), cytoplasmic + 11 tRNA(Tyr), cytoplasmic + 22 tRNA(Ala), cytoplasmic + 10 tRNA(Asn), cytoplasmic + 12 tRNA(Gln), cytoplasmic + 29 tRNA(Gly), cytoplasmic + 13 tRNA(Lys), cytoplasmic + 23 tRNA(Phe), cytoplasmic + 12 tRNA(Pro), cytoplasmic + 14 tRNA(Ser), cytoplasmic + 25 tRNA(Thr), cytoplasmic + 8 tRNA(Asp), cytoplasmic + KLMA 20099 peptide + 4 s_1583 + 11 s_1591 in the cytoplasm. r_KLMA_20099_peptide_translation, no gene assigned.
- 961 ATP + 1922 H2O + 961 GTP + 32 Val-tRNA(Val) + 20 Ile-tRNA(Ile) + 62 Leu-tRNA(Leu) + 6 Trp-tRNA(Trp) + 5 Met-tRNA(Met) + Cys-tRNA(Cys) + 13 His-tRNA(His) + 19 Tyr-tRNA(Tyr) + 37 Ala-tRNA(Ala) + 17 Asn-tRNA(Asn) + 17 Gln-tRNA(Gln) + 40 Gly-tRNA(Gly) + 40 Lys-tRNA(Lys) + 18 Phe-tRNA(Phe) + 22 Pro-tRNA(Pro) + 33 Ser-tRNA(Ser) + 21 Thr-tRNA(Thr) + 20 Asp-tRNA(Asp) + 21 s_0428 + 36 s_0748 -> 1922 H+ + 961 ADP + 1922 phosphate + 961 GDP + 32 tRNA(Val), cytoplasmic + 20 tRNA(Ile), cytoplasmic + 62 tRNA(Leu), cytoplasmic + 6 tRNA(Trp), cytoplasmic + 5 tRNA(Met), cytoplasmic + tRNA(Cys), cytoplasmic + 13 tRNA(His), cytoplasmic + 19 tRNA(Tyr), cytoplasmic + 37 tRNA(Ala), cytoplasmic + 17 tRNA(Asn), cytoplasmic + 17 tRNA(Gln), cytoplasmic + 40 tRNA(Gly), cytoplasmic + 40 tRNA(Lys), cytoplasmic + 18 tRNA(Phe), cytoplasmic + 22 tRNA(Pro), cytoplasmic + 33 tRNA(Ser), cytoplasmic + 21 tRNA(Thr), cytoplasmic + 20 tRNA(Asp), cytoplasmic + KLMA 20105 peptide + 21 s_1583 + 36 s_1591 in the cytoplasm. r_KLMA_20105_peptide_translation, no gene assigned.
- 1555 ATP + 3110 H2O + 1555 GTP + 46 Val-tRNA(Val) + 55 Ile-tRNA(Ile) + 89 Leu-tRNA(Leu) + Trp-tRNA(Trp) + 14 Met-tRNA(Met) + 9 Cys-tRNA(Cys) + 13 His-tRNA(His) + 22 Tyr-tRNA(Tyr) + 37 Ala-tRNA(Ala) + 53 Asn-tRNA(Asn) + 36 Gln-tRNA(Gln) + 39 Gly-tRNA(Gly) + 53 Lys-tRNA(Lys) + 22 Phe-tRNA(Phe) + 33 Pro-tRNA(Pro) + 60 Ser-tRNA(Ser) + 37 Thr-tRNA(Thr) + 51 Asp-tRNA(Asp) + 42 s_0428 + 65 s_0748 -> 3110 H+ + 1555 ADP + 3110 phosphate + 1555 GDP + 46 tRNA(Val), cytoplasmic + 55 tRNA(Ile), cytoplasmic + 89 tRNA(Leu), cytoplasmic + tRNA(Trp), cytoplasmic + 14 tRNA(Met), cytoplasmic + 9 tRNA(Cys), cytoplasmic + 13 tRNA(His), cytoplasmic + 22 tRNA(Tyr), cytoplasmic + 37 tRNA(Ala), cytoplasmic + 53 tRNA(Asn), cytoplasmic + 36 tRNA(Gln), cytoplasmic + 39 tRNA(Gly), cytoplasmic + 53 tRNA(Lys), cytoplasmic + 22 tRNA(Phe), cytoplasmic + 33 tRNA(Pro), cytoplasmic + 60 tRNA(Ser), cytoplasmic + 37 tRNA(Thr), cytoplasmic + 51 tRNA(Asp), cytoplasmic + KLMA 20110 peptide + 42 s_1583 + 65 s_1591 in the cytoplasm. r_KLMA_20110_peptide_translation, no gene assigned.
- 923 ATP + 1846 H2O + 923 GTP + 37 Val-tRNA(Val) + 31 Ile-tRNA(Ile) + 45 Leu-tRNA(Leu) + 5 Trp-tRNA(Trp) + 9 Met-tRNA(Met) + 2 Cys-tRNA(Cys) + 14 His-tRNA(His) + 24 Tyr-tRNA(Tyr) + 29 Ala-tRNA(Ala) + 21 Asn-tRNA(Asn) + 15 Gln-tRNA(Gln) + 19 Gly-tRNA(Gly) + 28 Lys-tRNA(Lys) + 23 Phe-tRNA(Phe) + 22 Pro-tRNA(Pro) + 43 Ser-tRNA(Ser) + 31 Thr-tRNA(Thr) + 23 Asp-tRNA(Asp) + 12 s_0428 + 28 s_0748 -> 1846 H+ + 923 ADP + 1846 phosphate + 923 GDP + 37 tRNA(Val), cytoplasmic + 31 tRNA(Ile), cytoplasmic + 45 tRNA(Leu), cytoplasmic + 5 tRNA(Trp), cytoplasmic + 9 tRNA(Met), cytoplasmic + 2 tRNA(Cys), cytoplasmic + 14 tRNA(His), cytoplasmic + 24 tRNA(Tyr), cytoplasmic + 29 tRNA(Ala), cytoplasmic + 21 tRNA(Asn), cytoplasmic + 15 tRNA(Gln), cytoplasmic + 19 tRNA(Gly), cytoplasmic + 28 tRNA(Lys), cytoplasmic + 23 tRNA(Phe), cytoplasmic + 22 tRNA(Pro), cytoplasmic + 43 tRNA(Ser), cytoplasmic + 31 tRNA(Thr), cytoplasmic + 23 tRNA(Asp), cytoplasmic + KLMA 20114 peptide + 12 s_1583 + 28 s_1591 in the cytoplasm. r_KLMA_20114_peptide_translation, no gene assigned.
- 583 ATP + 1166 H2O + 583 GTP + 25 Val-tRNA(Val) + 19 Ile-tRNA(Ile) + 29 Leu-tRNA(Leu) + 3 Trp-tRNA(Trp) + 10 Met-tRNA(Met) + 4 His-tRNA(His) + 10 Tyr-tRNA(Tyr) + 17 Ala-tRNA(Ala) + 15 Asn-tRNA(Asn) + 8 Gln-tRNA(Gln) + 30 Gly-tRNA(Gly) + 17 Lys-tRNA(Lys) + 17 Phe-tRNA(Phe) + 10 Pro-tRNA(Pro) + 27 Ser-tRNA(Ser) + 12 Thr-tRNA(Thr) + 19 Asp-tRNA(Asp) + 5 s_0428 + 14 s_0748 -> 1166 H+ + 583 ADP + 1166 phosphate + 583 GDP + 25 tRNA(Val), cytoplasmic + 19 tRNA(Ile), cytoplasmic + 29 tRNA(Leu), cytoplasmic + 3 tRNA(Trp), cytoplasmic + 10 tRNA(Met), cytoplasmic + 4 tRNA(His), cytoplasmic + 10 tRNA(Tyr), cytoplasmic + 17 tRNA(Ala), cytoplasmic + 15 tRNA(Asn), cytoplasmic + 8 tRNA(Gln), cytoplasmic + 30 tRNA(Gly), cytoplasmic + 17 tRNA(Lys), cytoplasmic + 17 tRNA(Phe), cytoplasmic + 10 tRNA(Pro), cytoplasmic + 27 tRNA(Ser), cytoplasmic + 12 tRNA(Thr), cytoplasmic + 19 tRNA(Asp), cytoplasmic + KLMA 20129 peptide + 5 s_1583 + 14 s_1591 in the cytoplasm. r_KLMA_20129_peptide_translation, no gene assigned.
- 1133 ATP + 2266 H2O + 1133 GTP + 32 Val-tRNA(Val) + 45 Ile-tRNA(Ile) + 74 Leu-tRNA(Leu) + 10 Trp-tRNA(Trp) + 15 Met-tRNA(Met) + 10 Cys-tRNA(Cys) + 16 His-tRNA(His) + 21 Tyr-tRNA(Tyr) + 32 Ala-tRNA(Ala) + 20 Asn-tRNA(Asn) + 18 Gln-tRNA(Gln) + 44 Gly-tRNA(Gly) + 19 Lys-tRNA(Lys) + 35 Phe-tRNA(Phe) + 16 Pro-tRNA(Pro) + 59 Ser-tRNA(Ser) + 46 Thr-tRNA(Thr) + 18 Asp-tRNA(Asp) + 18 s_0428 + 18 s_0748 -> 2266 H+ + 1133 ADP + 2266 phosphate + 1133 GDP + 32 tRNA(Val), cytoplasmic + 45 tRNA(Ile), cytoplasmic + 74 tRNA(Leu), cytoplasmic + 10 tRNA(Trp), cytoplasmic + 15 tRNA(Met), cytoplasmic + 10 tRNA(Cys), cytoplasmic + 16 tRNA(His), cytoplasmic + 21 tRNA(Tyr), cytoplasmic + 32 tRNA(Ala), cytoplasmic + 20 tRNA(Asn), cytoplasmic + 18 tRNA(Gln), cytoplasmic + 44 tRNA(Gly), cytoplasmic + 19 tRNA(Lys), cytoplasmic + 35 tRNA(Phe), cytoplasmic + 16 tRNA(Pro), cytoplasmic + 59 tRNA(Ser), cytoplasmic + 46 tRNA(Thr), cytoplasmic + 18 tRNA(Asp), cytoplasmic + KLMA 20151 peptide + 18 s_1583 + 18 s_1591 in the cytoplasm. r_KLMA_20151_peptide_translation, no gene assigned.
- 859 ATP + 1718 H2O + 859 GTP + 34 Val-tRNA(Val) + 21 Ile-tRNA(Ile) + 48 Leu-tRNA(Leu) + 10 Trp-tRNA(Trp) + 14 Met-tRNA(Met) + 6 Cys-tRNA(Cys) + 7 His-tRNA(His) + 20 Tyr-tRNA(Tyr) + 21 Ala-tRNA(Ala) + 33 Asn-tRNA(Asn) + 20 Gln-tRNA(Gln) + 27 Gly-tRNA(Gly) + 22 Lys-tRNA(Lys) + 12 Phe-tRNA(Phe) + 21 Pro-tRNA(Pro) + 35 Ser-tRNA(Ser) + 18 Thr-tRNA(Thr) + 26 Asp-tRNA(Asp) + 16 s_0428 + 18 s_0748 -> 1718 H+ + 859 ADP + 1718 phosphate + 859 GDP + 34 tRNA(Val), cytoplasmic + 21 tRNA(Ile), cytoplasmic + 48 tRNA(Leu), cytoplasmic + 10 tRNA(Trp), cytoplasmic + 14 tRNA(Met), cytoplasmic + 6 tRNA(Cys), cytoplasmic + 7 tRNA(His), cytoplasmic + 20 tRNA(Tyr), cytoplasmic + 21 tRNA(Ala), cytoplasmic + 33 tRNA(Asn), cytoplasmic + 20 tRNA(Gln), cytoplasmic + 27 tRNA(Gly), cytoplasmic + 22 tRNA(Lys), cytoplasmic + 12 tRNA(Phe), cytoplasmic + 21 tRNA(Pro), cytoplasmic + 35 tRNA(Ser), cytoplasmic + 18 tRNA(Thr), cytoplasmic + 26 tRNA(Asp), cytoplasmic + KLMA 20153 peptide + 16 s_1583 + 18 s_1591 in the cytoplasm. r_KLMA_20153_peptide_translation, no gene assigned.
- 1415 ATP + 2830 H2O + 1415 GTP + 46 Val-tRNA(Val) + 51 Ile-tRNA(Ile) + 79 Leu-tRNA(Leu) + 3 Trp-tRNA(Trp) + 13 Met-tRNA(Met) + 16 Cys-tRNA(Cys) + 23 His-tRNA(His) + 17 Tyr-tRNA(Tyr) + 40 Ala-tRNA(Ala) + 32 Asn-tRNA(Asn) + 26 Gln-tRNA(Gln) + 45 Gly-tRNA(Gly) + 42 Lys-tRNA(Lys) + 25 Phe-tRNA(Phe) + 25 Pro-tRNA(Pro) + 53 Ser-tRNA(Ser) + 40 Thr-tRNA(Thr) + 40 Asp-tRNA(Asp) + 36 s_0428 + 55 s_0748 -> 2830 H+ + 1415 ADP + 2830 phosphate + 1415 GDP + 46 tRNA(Val), cytoplasmic + 51 tRNA(Ile), cytoplasmic + 79 tRNA(Leu), cytoplasmic + 3 tRNA(Trp), cytoplasmic + 13 tRNA(Met), cytoplasmic + 16 tRNA(Cys), cytoplasmic + 23 tRNA(His), cytoplasmic + 17 tRNA(Tyr), cytoplasmic + 40 tRNA(Ala), cytoplasmic + 32 tRNA(Asn), cytoplasmic + 26 tRNA(Gln), cytoplasmic + 45 tRNA(Gly), cytoplasmic + 42 tRNA(Lys), cytoplasmic + 25 tRNA(Phe), cytoplasmic + 25 tRNA(Pro), cytoplasmic + 53 tRNA(Ser), cytoplasmic + 40 tRNA(Thr), cytoplasmic + 40 tRNA(Asp), cytoplasmic + KLMA 20155 peptide + 36 s_1583 + 55 s_1591 in the cytoplasm. r_KLMA_20155_peptide_translation, no gene assigned.
- 761 ATP + 1522 H2O + 761 GTP + 37 Val-tRNA(Val) + 22 Ile-tRNA(Ile) + 32 Leu-tRNA(Leu) + 4 Trp-tRNA(Trp) + 7 Met-tRNA(Met) + 6 Cys-tRNA(Cys) + 7 His-tRNA(His) + 14 Tyr-tRNA(Tyr) + 34 Ala-tRNA(Ala) + 11 Asn-tRNA(Asn) + 12 Gln-tRNA(Gln) + 43 Gly-tRNA(Gly) + 27 Lys-tRNA(Lys) + 12 Phe-tRNA(Phe) + 17 Pro-tRNA(Pro) + 28 Ser-tRNA(Ser) + 18 Thr-tRNA(Thr) + 16 Asp-tRNA(Asp) + 11 s_0428 + 22 s_0748 -> 1522 H+ + 761 ADP + 1522 phosphate + 761 GDP + 37 tRNA(Val), cytoplasmic + 22 tRNA(Ile), cytoplasmic + 32 tRNA(Leu), cytoplasmic + 4 tRNA(Trp), cytoplasmic + 7 tRNA(Met), cytoplasmic + 6 tRNA(Cys), cytoplasmic + 7 tRNA(His), cytoplasmic + 14 tRNA(Tyr), cytoplasmic + 34 tRNA(Ala), cytoplasmic + 11 tRNA(Asn), cytoplasmic + 12 tRNA(Gln), cytoplasmic + 43 tRNA(Gly), cytoplasmic + 27 tRNA(Lys), cytoplasmic + 12 tRNA(Phe), cytoplasmic + 17 tRNA(Pro), cytoplasmic + 28 tRNA(Ser), cytoplasmic + 18 tRNA(Thr), cytoplasmic + 16 tRNA(Asp), cytoplasmic + KLMA 20158 peptide + 11 s_1583 + 22 s_1591 in the cytoplasm. r_KLMA_20158_peptide_translation, no gene assigned.
- 457 ATP + 914 H2O + 457 GTP + 13 Val-tRNA(Val) + 14 Ile-tRNA(Ile) + 23 Leu-tRNA(Leu) + 2 Trp-tRNA(Trp) + 9 Met-tRNA(Met) + 4 Cys-tRNA(Cys) + 5 His-tRNA(His) + 3 Tyr-tRNA(Tyr) + 14 Ala-tRNA(Ala) + 7 Asn-tRNA(Asn) + 9 Gln-tRNA(Gln) + 16 Gly-tRNA(Gly) + 24 Lys-tRNA(Lys) + 5 Phe-tRNA(Phe) + 16 Pro-tRNA(Pro) + 12 Ser-tRNA(Ser) + 10 Thr-tRNA(Thr) + 18 Asp-tRNA(Asp) + 9 s_0428 + 15 s_0748 -> 914 H+ + 457 ADP + 914 phosphate + 457 GDP + 13 tRNA(Val), cytoplasmic + 14 tRNA(Ile), cytoplasmic + 23 tRNA(Leu), cytoplasmic + 2 tRNA(Trp), cytoplasmic + 9 tRNA(Met), cytoplasmic + 4 tRNA(Cys), cytoplasmic + 5 tRNA(His), cytoplasmic + 3 tRNA(Tyr), cytoplasmic + 14 tRNA(Ala), cytoplasmic + 7 tRNA(Asn), cytoplasmic + 9 tRNA(Gln), cytoplasmic + 16 tRNA(Gly), cytoplasmic + 24 tRNA(Lys), cytoplasmic + 5 tRNA(Phe), cytoplasmic + 16 tRNA(Pro), cytoplasmic + 12 tRNA(Ser), cytoplasmic + 10 tRNA(Thr), cytoplasmic + 18 tRNA(Asp), cytoplasmic + KLMA 20165 peptide + 9 s_1583 + 15 s_1591 in the cytoplasm. r_KLMA_20165_peptide_translation, no gene assigned.
- 829 ATP + 1658 H2O + 829 GTP + 25 Val-tRNA(Val) + 17 Ile-tRNA(Ile) + 33 Leu-tRNA(Leu) + 3 Trp-tRNA(Trp) + 18 Met-tRNA(Met) + 7 Cys-tRNA(Cys) + 8 His-tRNA(His) + 21 Tyr-tRNA(Tyr) + 44 Ala-tRNA(Ala) + 14 Asn-tRNA(Asn) + 15 Gln-tRNA(Gln) + 39 Gly-tRNA(Gly) + 25 Lys-tRNA(Lys) + 17 Phe-tRNA(Phe) + 13 Pro-tRNA(Pro) + 25 Ser-tRNA(Ser) + 21 Thr-tRNA(Thr) + 21 Asp-tRNA(Asp) + 21 s_0428 + 27 s_0748 -> 1658 H+ + 829 ADP + 1658 phosphate + 829 GDP + 25 tRNA(Val), cytoplasmic + 17 tRNA(Ile), cytoplasmic + 33 tRNA(Leu), cytoplasmic + 3 tRNA(Trp), cytoplasmic + 18 tRNA(Met), cytoplasmic + 7 tRNA(Cys), cytoplasmic + 8 tRNA(His), cytoplasmic + 21 tRNA(Tyr), cytoplasmic + 44 tRNA(Ala), cytoplasmic + 14 tRNA(Asn), cytoplasmic + 15 tRNA(Gln), cytoplasmic + 39 tRNA(Gly), cytoplasmic + 25 tRNA(Lys), cytoplasmic + 17 tRNA(Phe), cytoplasmic + 13 tRNA(Pro), cytoplasmic + 25 tRNA(Ser), cytoplasmic + 21 tRNA(Thr), cytoplasmic + 21 tRNA(Asp), cytoplasmic + KLMA 20172 peptide + 21 s_1583 + 27 s_1591 in the cytoplasm. r_KLMA_20172_peptide_translation, no gene assigned.
- 741 ATP + 1482 H2O + 741 GTP + 29 Val-tRNA(Val) + 21 Ile-tRNA(Ile) + 35 Leu-tRNA(Leu) + 8 Trp-tRNA(Trp) + 12 Met-tRNA(Met) + 8 Cys-tRNA(Cys) + 10 His-tRNA(His) + 10 Tyr-tRNA(Tyr) + 20 Ala-tRNA(Ala) + 14 Asn-tRNA(Asn) + 20 Gln-tRNA(Gln) + 30 Gly-tRNA(Gly) + 20 Lys-tRNA(Lys) + 20 Phe-tRNA(Phe) + 20 Pro-tRNA(Pro) + 13 Ser-tRNA(Ser) + 14 Thr-tRNA(Thr) + 17 Asp-tRNA(Asp) + 20 s_0428 + 29 s_0748 -> 1482 H+ + 741 ADP + 1482 phosphate + 741 GDP + 29 tRNA(Val), cytoplasmic + 21 tRNA(Ile), cytoplasmic + 35 tRNA(Leu), cytoplasmic + 8 tRNA(Trp), cytoplasmic + 12 tRNA(Met), cytoplasmic + 8 tRNA(Cys), cytoplasmic + 10 tRNA(His), cytoplasmic + 10 tRNA(Tyr), cytoplasmic + 20 tRNA(Ala), cytoplasmic + 14 tRNA(Asn), cytoplasmic + 20 tRNA(Gln), cytoplasmic + 30 tRNA(Gly), cytoplasmic + 20 tRNA(Lys), cytoplasmic + 20 tRNA(Phe), cytoplasmic + 20 tRNA(Pro), cytoplasmic + 13 tRNA(Ser), cytoplasmic + 14 tRNA(Thr), cytoplasmic + 17 tRNA(Asp), cytoplasmic + KLMA 20181 peptide + 20 s_1583 + 29 s_1591 in the cytoplasm. r_KLMA_20181_peptide_translation, no gene assigned.
- 1691 ATP + 3382 H2O + 1691 GTP + 45 Val-tRNA(Val) + 72 Ile-tRNA(Ile) + 95 Leu-tRNA(Leu) + 10 Trp-tRNA(Trp) + 20 Met-tRNA(Met) + 7 Cys-tRNA(Cys) + 19 His-tRNA(His) + 36 Tyr-tRNA(Tyr) + 40 Ala-tRNA(Ala) + 49 Asn-tRNA(Asn) + 32 Gln-tRNA(Gln) + 42 Gly-tRNA(Gly) + 55 Lys-tRNA(Lys) + 45 Phe-tRNA(Phe) + 26 Pro-tRNA(Pro) + 74 Ser-tRNA(Ser) + 39 Thr-tRNA(Thr) + 49 Asp-tRNA(Asp) + 53 s_0428 + 37 s_0748 -> 3382 H+ + 1691 ADP + 3382 phosphate + 1691 GDP + 45 tRNA(Val), cytoplasmic + 72 tRNA(Ile), cytoplasmic + 95 tRNA(Leu), cytoplasmic + 10 tRNA(Trp), cytoplasmic + 20 tRNA(Met), cytoplasmic + 7 tRNA(Cys), cytoplasmic + 19 tRNA(His), cytoplasmic + 36 tRNA(Tyr), cytoplasmic + 40 tRNA(Ala), cytoplasmic + 49 tRNA(Asn), cytoplasmic + 32 tRNA(Gln), cytoplasmic + 42 tRNA(Gly), cytoplasmic + 55 tRNA(Lys), cytoplasmic + 45 tRNA(Phe), cytoplasmic + 26 tRNA(Pro), cytoplasmic + 74 tRNA(Ser), cytoplasmic + 39 tRNA(Thr), cytoplasmic + 49 tRNA(Asp), cytoplasmic + KLMA 20193 peptide + 53 s_1583 + 37 s_1591 in the cytoplasm. r_KLMA_20193_peptide_translation, no gene assigned.
- 995 ATP + 1990 H2O + 995 GTP + 37 Val-tRNA(Val) + 29 Ile-tRNA(Ile) + 44 Leu-tRNA(Leu) + 9 Trp-tRNA(Trp) + 12 Met-tRNA(Met) + 4 Cys-tRNA(Cys) + 11 His-tRNA(His) + 15 Tyr-tRNA(Tyr) + 29 Ala-tRNA(Ala) + 27 Asn-tRNA(Asn) + 21 Gln-tRNA(Gln) + 41 Gly-tRNA(Gly) + 34 Lys-tRNA(Lys) + 22 Phe-tRNA(Phe) + 13 Pro-tRNA(Pro) + 40 Ser-tRNA(Ser) + 33 Thr-tRNA(Thr) + 20 Asp-tRNA(Asp) + 19 s_0428 + 37 s_0748 -> 1990 H+ + 995 ADP + 1990 phosphate + 995 GDP + 37 tRNA(Val), cytoplasmic + 29 tRNA(Ile), cytoplasmic + 44 tRNA(Leu), cytoplasmic + 9 tRNA(Trp), cytoplasmic + 12 tRNA(Met), cytoplasmic + 4 tRNA(Cys), cytoplasmic + 11 tRNA(His), cytoplasmic + 15 tRNA(Tyr), cytoplasmic + 29 tRNA(Ala), cytoplasmic + 27 tRNA(Asn), cytoplasmic + 21 tRNA(Gln), cytoplasmic + 41 tRNA(Gly), cytoplasmic + 34 tRNA(Lys), cytoplasmic + 22 tRNA(Phe), cytoplasmic + 13 tRNA(Pro), cytoplasmic + 40 tRNA(Ser), cytoplasmic + 33 tRNA(Thr), cytoplasmic + 20 tRNA(Asp), cytoplasmic + KLMA 20202 peptide + 19 s_1583 + 37 s_1591 in the cytoplasm. r_KLMA_20202_peptide_translation, no gene assigned.
- 843 ATP + 1686 H2O + 843 GTP + 30 Val-tRNA(Val) + 31 Ile-tRNA(Ile) + 30 Leu-tRNA(Leu) + 10 Trp-tRNA(Trp) + 8 Met-tRNA(Met) + 7 Cys-tRNA(Cys) + 7 His-tRNA(His) + 24 Tyr-tRNA(Tyr) + 25 Ala-tRNA(Ala) + 18 Asn-tRNA(Asn) + 11 Gln-tRNA(Gln) + 33 Gly-tRNA(Gly) + 29 Lys-tRNA(Lys) + 25 Phe-tRNA(Phe) + 23 Pro-tRNA(Pro) + 25 Ser-tRNA(Ser) + 25 Thr-tRNA(Thr) + 19 Asp-tRNA(Asp) + 20 s_0428 + 21 s_0748 -> 1686 H+ + 843 ADP + 1686 phosphate + 843 GDP + 30 tRNA(Val), cytoplasmic + 31 tRNA(Ile), cytoplasmic + 30 tRNA(Leu), cytoplasmic + 10 tRNA(Trp), cytoplasmic + 8 tRNA(Met), cytoplasmic + 7 tRNA(Cys), cytoplasmic + 7 tRNA(His), cytoplasmic + 24 tRNA(Tyr), cytoplasmic + 25 tRNA(Ala), cytoplasmic + 18 tRNA(Asn), cytoplasmic + 11 tRNA(Gln), cytoplasmic + 33 tRNA(Gly), cytoplasmic + 29 tRNA(Lys), cytoplasmic + 25 tRNA(Phe), cytoplasmic + 23 tRNA(Pro), cytoplasmic + 25 tRNA(Ser), cytoplasmic + 25 tRNA(Thr), cytoplasmic + 19 tRNA(Asp), cytoplasmic + KLMA 20208 peptide + 20 s_1583 + 21 s_1591 in the cytoplasm. r_KLMA_20208_peptide_translation, no gene assigned.
- 825 ATP + 1650 H2O + 825 GTP + 34 Val-tRNA(Val) + 26 Ile-tRNA(Ile) + 38 Leu-tRNA(Leu) + 11 Met-tRNA(Met) + 6 Cys-tRNA(Cys) + 5 His-tRNA(His) + 8 Tyr-tRNA(Tyr) + 42 Ala-tRNA(Ala) + 17 Asn-tRNA(Asn) + 16 Gln-tRNA(Gln) + 49 Gly-tRNA(Gly) + 30 Lys-tRNA(Lys) + 13 Phe-tRNA(Phe) + 15 Pro-tRNA(Pro) + 26 Ser-tRNA(Ser) + 21 Thr-tRNA(Thr) + 16 Asp-tRNA(Asp) + 14 s_0428 + 25 s_0748 -> 1650 H+ + 825 ADP + 1650 phosphate + 825 GDP + 34 tRNA(Val), cytoplasmic + 26 tRNA(Ile), cytoplasmic + 38 tRNA(Leu), cytoplasmic + 11 tRNA(Met), cytoplasmic + 6 tRNA(Cys), cytoplasmic + 5 tRNA(His), cytoplasmic + 8 tRNA(Tyr), cytoplasmic + 42 tRNA(Ala), cytoplasmic + 17 tRNA(Asn), cytoplasmic + 16 tRNA(Gln), cytoplasmic + 49 tRNA(Gly), cytoplasmic + 30 tRNA(Lys), cytoplasmic + 13 tRNA(Phe), cytoplasmic + 15 tRNA(Pro), cytoplasmic + 26 tRNA(Ser), cytoplasmic + 21 tRNA(Thr), cytoplasmic + 16 tRNA(Asp), cytoplasmic + KLMA 20220 peptide + 14 s_1583 + 25 s_1591 in the cytoplasm. r_KLMA_20220_peptide_translation, no gene assigned.
- 1111 ATP + 2222 H2O + 1111 GTP + 43 Val-tRNA(Val) + 58 Ile-tRNA(Ile) + 44 Leu-tRNA(Leu) + 16 Trp-tRNA(Trp) + 19 Met-tRNA(Met) + 10 Cys-tRNA(Cys) + 7 His-tRNA(His) + 34 Tyr-tRNA(Tyr) + 29 Ala-tRNA(Ala) + 30 Asn-tRNA(Asn) + 13 Gln-tRNA(Gln) + 48 Gly-tRNA(Gly) + 22 Lys-tRNA(Lys) + 31 Phe-tRNA(Phe) + 22 Pro-tRNA(Pro) + 54 Ser-tRNA(Ser) + 25 Thr-tRNA(Thr) + 16 Asp-tRNA(Asp) + 16 s_0428 + 18 s_0748 -> 2222 H+ + 1111 ADP + 2222 phosphate + 1111 GDP + 43 tRNA(Val), cytoplasmic + 58 tRNA(Ile), cytoplasmic + 44 tRNA(Leu), cytoplasmic + 16 tRNA(Trp), cytoplasmic + 19 tRNA(Met), cytoplasmic + 10 tRNA(Cys), cytoplasmic + 7 tRNA(His), cytoplasmic + 34 tRNA(Tyr), cytoplasmic + 29 tRNA(Ala), cytoplasmic + 30 tRNA(Asn), cytoplasmic + 13 tRNA(Gln), cytoplasmic + 48 tRNA(Gly), cytoplasmic + 22 tRNA(Lys), cytoplasmic + 31 tRNA(Phe), cytoplasmic + 22 tRNA(Pro), cytoplasmic + 54 tRNA(Ser), cytoplasmic + 25 tRNA(Thr), cytoplasmic + 16 tRNA(Asp), cytoplasmic + KLMA 20221 peptide + 16 s_1583 + 18 s_1591 in the cytoplasm. r_KLMA_20221_peptide_translation, no gene assigned.
- 303 ATP + 606 H2O + 303 GTP + 12 Val-tRNA(Val) + 5 Ile-tRNA(Ile) + 13 Leu-tRNA(Leu) + Trp-tRNA(Trp) + 7 Met-tRNA(Met) + 2 Cys-tRNA(Cys) + 4 His-tRNA(His) + 3 Tyr-tRNA(Tyr) + 10 Ala-tRNA(Ala) + 2 Asn-tRNA(Asn) + 6 Gln-tRNA(Gln) + 13 Gly-tRNA(Gly) + 10 Lys-tRNA(Lys) + 8 Phe-tRNA(Phe) + 8 Pro-tRNA(Pro) + 20 Ser-tRNA(Ser) + 6 Thr-tRNA(Thr) + 6 Asp-tRNA(Asp) + 8 s_0428 + 7 s_0748 -> 606 H+ + 303 ADP + 606 phosphate + 303 GDP + 12 tRNA(Val), cytoplasmic + 5 tRNA(Ile), cytoplasmic + 13 tRNA(Leu), cytoplasmic + tRNA(Trp), cytoplasmic + 7 tRNA(Met), cytoplasmic + 2 tRNA(Cys), cytoplasmic + 4 tRNA(His), cytoplasmic + 3 tRNA(Tyr), cytoplasmic + 10 tRNA(Ala), cytoplasmic + 2 tRNA(Asn), cytoplasmic + 6 tRNA(Gln), cytoplasmic + 13 tRNA(Gly), cytoplasmic + 10 tRNA(Lys), cytoplasmic + 8 tRNA(Phe), cytoplasmic + 8 tRNA(Pro), cytoplasmic + 20 tRNA(Ser), cytoplasmic + 6 tRNA(Thr), cytoplasmic + 6 tRNA(Asp), cytoplasmic + KLMA 20243 peptide + 8 s_1583 + 7 s_1591 in the cytoplasm. r_KLMA_20243_peptide_translation, no gene assigned.
- 751 ATP + 1502 H2O + 751 GTP + 21 Val-tRNA(Val) + 20 Ile-tRNA(Ile) + 48 Leu-tRNA(Leu) + 12 Trp-tRNA(Trp) + 15 Met-tRNA(Met) + 11 Cys-tRNA(Cys) + 2 His-tRNA(His) + 15 Tyr-tRNA(Tyr) + 34 Ala-tRNA(Ala) + 10 Asn-tRNA(Asn) + 12 Gln-tRNA(Gln) + 39 Gly-tRNA(Gly) + 20 Lys-tRNA(Lys) + 19 Phe-tRNA(Phe) + 17 Pro-tRNA(Pro) + 25 Ser-tRNA(Ser) + 19 Thr-tRNA(Thr) + 13 Asp-tRNA(Asp) + 15 s_0428 + 8 s_0748 -> 1502 H+ + 751 ADP + 1502 phosphate + 751 GDP + 21 tRNA(Val), cytoplasmic + 20 tRNA(Ile), cytoplasmic + 48 tRNA(Leu), cytoplasmic + 12 tRNA(Trp), cytoplasmic + 15 tRNA(Met), cytoplasmic + 11 tRNA(Cys), cytoplasmic + 2 tRNA(His), cytoplasmic + 15 tRNA(Tyr), cytoplasmic + 34 tRNA(Ala), cytoplasmic + 10 tRNA(Asn), cytoplasmic + 12 tRNA(Gln), cytoplasmic + 39 tRNA(Gly), cytoplasmic + 20 tRNA(Lys), cytoplasmic + 19 tRNA(Phe), cytoplasmic + 17 tRNA(Pro), cytoplasmic + 25 tRNA(Ser), cytoplasmic + 19 tRNA(Thr), cytoplasmic + 13 tRNA(Asp), cytoplasmic + KLMA 20244 peptide + 15 s_1583 + 8 s_1591 in the cytoplasm. r_KLMA_20244_peptide_translation, no gene assigned.
- 797 ATP + 1594 H2O + 797 GTP + 20 Val-tRNA(Val) + 17 Ile-tRNA(Ile) + 43 Leu-tRNA(Leu) + 6 Trp-tRNA(Trp) + 7 Met-tRNA(Met) + 4 Cys-tRNA(Cys) + 7 His-tRNA(His) + 12 Tyr-tRNA(Tyr) + 30 Ala-tRNA(Ala) + 17 Asn-tRNA(Asn) + 15 Gln-tRNA(Gln) + 19 Gly-tRNA(Gly) + 31 Lys-tRNA(Lys) + 20 Phe-tRNA(Phe) + 17 Pro-tRNA(Pro) + 36 Ser-tRNA(Ser) + 31 Thr-tRNA(Thr) + 23 Asp-tRNA(Asp) + 12 s_0428 + 31 s_0748 -> 1594 H+ + 797 ADP + 1594 phosphate + 797 GDP + 20 tRNA(Val), cytoplasmic + 17 tRNA(Ile), cytoplasmic + 43 tRNA(Leu), cytoplasmic + 6 tRNA(Trp), cytoplasmic + 7 tRNA(Met), cytoplasmic + 4 tRNA(Cys), cytoplasmic + 7 tRNA(His), cytoplasmic + 12 tRNA(Tyr), cytoplasmic + 30 tRNA(Ala), cytoplasmic + 17 tRNA(Asn), cytoplasmic + 15 tRNA(Gln), cytoplasmic + 19 tRNA(Gly), cytoplasmic + 31 tRNA(Lys), cytoplasmic + 20 tRNA(Phe), cytoplasmic + 17 tRNA(Pro), cytoplasmic + 36 tRNA(Ser), cytoplasmic + 31 tRNA(Thr), cytoplasmic + 23 tRNA(Asp), cytoplasmic + KLMA 20246 peptide + 12 s_1583 + 31 s_1591 in the cytoplasm. r_KLMA_20246_peptide_translation, no gene assigned.